# Phosphatidylcholine Biosynthesis PC(22:0/18:4(6Z,9Z,12Z,15Z)) (SMP0014806, PW015677)

Organism: Homo sapiens
Category: Metabolite Pathway / Metabolic

## Description
Phosphatidylcholines (PC) are a class of phospholipids that incorporate a phosphocholine headgroup into a diacylglycerol backbone. They are the most abundant phospholipid in eukaryotic cell membranes and has both structural and signalling roles. In eukaryotes, there exist two phosphatidylcholine biosynthesis pathways: the Kennedy pathway and the methylation pathway. The Kennedy pathway begins with the direct phosphorylation of free choline into phosphocholine followed by conversion into CDP-choline and subsequently phosphatidylcholine. It is the major synthesis route in animals. The methylation pathway involves the 3 successive methylations of phosphatidylethanolamine to form phosphatidylcholine. The first reaction of the Kennedy pathway involves the cytosol-localized enzyme choline/ethanolamine kinase catalyzing the conversion of choline into phosphocholine. Second, choline-phosphate cytidylyltransferase, localized to the endoplasmic reticulum membrane, catalyzes the conversion of phosphocholine to CDP-choline. Last, choline/ethanolaminephosphotransferase catalyzes phosphatidylcholine biosynthesis from CDP-choline. It requires either magnesium or manganese ions as cofactors. A parallel Kennedy pathway forms phosphatidylethanolamine from ethanolamine - the only difference being a different enzyme, ethanolamine-phosphate cytidylyltransferase, catalyzing the second step. Phosphatidylethanolamine is also synthesized from phosphatidylserine in the mitochondrial membrane by phosphatidylserine decarboxylase. Phosphatidylethanolamine funnels into the methylation pathway in which phosphatidylethanolamine N-methyltransferase (PEMT) then catalyzes three sequential N-methylation steps to convert phosphatidylethanolamine to phosphatidylcholine. PEMT uses S-adenosyl-L-methionine as a methyl donor.

## Proteins
Phosphatidylethanolamine N-methyltransferase (PEMT, Q9UBM1); Phosphatidylserine decarboxylase proenzyme (PISD, Q9UG56); Ethanolamine-phosphate cytidylyltransferase (PCYT2, Q99447); Choline/ethanolaminephosphotransferase 1 (CEPT1, Q9Y6K0); Choline kinase alpha (CHKA, P35790); Choline-phosphate cytidylyltransferase A (PCYT1A, P49585)

## Metabolites
Adenosine diphosphate; Adenosine triphosphate; CDP-Choline; CDP-Ethanolamine; Carbon dioxide; Choline; Cytidine monophosphate; Cytidine triphosphate; DG(22:0/18:4(6Z,9Z,12Z,15Z)/0:0); Ethanolamine; Hydrogen Ion; O-Phosphoethanolamine; PC(22:0/18:4(6Z,9Z,12Z,15Z)); PE(22:0/18:4(6Z,9Z,12Z,15Z)); PE-NMe(22:0/18:4(6Z,9Z,12Z,15Z)); PE-NMe2(22:0/18:4(6Z,9Z,12Z,15Z)); PS(22:0/18:4(6Z,9Z,12Z,15Z)); Phosphorylcholine; Pyrophosphate; S-Adenosylhomocysteine; S-Adenosylmethionine

## Reactions and transport
1. Ethanolamine + Adenosine triphosphate => Adenosine diphosphate + Hydrogen Ion + O-Phosphoethanolamine; catalysed by Choline kinase alpha (CHKA); EC 2.7.1.82
2. Cytidine triphosphate + O-Phosphoethanolamine => CDP-Ethanolamine + Pyrophosphate; catalysed by Ethanolamine-phosphate cytidylyltransferase (PCYT2); EC 2.7.7.14
3. CDP-Ethanolamine + DG(22:0/18:4(6Z,9Z,12Z,15Z)/0:0) => Cytidine monophosphate + PE(22:0/18:4(6Z,9Z,12Z,15Z)); catalysed by Choline/ethanolaminephosphotransferase 1 (CEPT1)
4. PE(22:0/18:4(6Z,9Z,12Z,15Z)) + S-Adenosylmethionine => S-Adenosylhomocysteine + PE-NMe(22:0/18:4(6Z,9Z,12Z,15Z)); catalysed by Phosphatidylethanolamine N-methyltransferase (PEMT)
5. PE-NMe(22:0/18:4(6Z,9Z,12Z,15Z)) + S-Adenosylmethionine => S-Adenosylhomocysteine + PE-NMe2(22:0/18:4(6Z,9Z,12Z,15Z)); catalysed by Phosphatidylethanolamine N-methyltransferase (PEMT); EC 2.1.1.71
6. PE-NMe2(22:0/18:4(6Z,9Z,12Z,15Z)) + S-Adenosylmethionine => S-Adenosylhomocysteine + PC(22:0/18:4(6Z,9Z,12Z,15Z)); catalysed by Phosphatidylethanolamine N-methyltransferase (PEMT); EC 2.1.1.71
7. Choline + Adenosine triphosphate => Adenosine diphosphate + Phosphorylcholine; catalysed by Choline kinase alpha (CHKA)
8. Cytidine triphosphate + Phosphorylcholine => CDP-Choline + Pyrophosphate; catalysed by Choline-phosphate cytidylyltransferase A (PCYT1A); EC 2.7.7.15
9. DG(22:0/18:4(6Z,9Z,12Z,15Z)/0:0) + CDP-Choline => Cytidine monophosphate + Hydrogen Ion + PC(22:0/18:4(6Z,9Z,12Z,15Z)); catalysed by Choline/ethanolaminephosphotransferase 1 (CEPT1)
10. PS(22:0/18:4(6Z,9Z,12Z,15Z)) => PE(22:0/18:4(6Z,9Z,12Z,15Z)) + Carbon dioxide; catalysed by Phosphatidylserine decarboxylase proenzyme (PISD)

## References
PMID 19915674, PMID 22791820, PMID 10893425, PMID 24387990, PMID 24387991, PMID 7918629, PMID 9083101, PMID 14702039